Heme synthesis in Homo sapiens
Subsystem of blankName (saracardoso/Metabolic_Models), a genome-scale metabolic model of Homo sapiens. It holds 4 reactions and 2 genes.

reaction | equation | compartment | EC | gene rule | PMID
MAR01643: Protoporphyrinogen Oxidase, Mitochondrial | 3 O2 + 2 protoporphyrinogen IX → 6 H2O + 2 protoporphyrin | mitochondria | 1.3.3.4 | PPOX | 8771201 Closed in the default model.
MAR01044: Ferrochelatase, Mitochondrial | Fe2+ + protoporphyrin → 2 H+ + heme | mitochondria | 4.99.1.1 | FECH | 7983009
MAR11316: Protoporphyrinogen Oxidase (Aerobic) | 1.5 O2 + protoporphyrinogen IX → 3 H2O + protoporphyrin | cytosol | - | - | 21749716
MAR11406: Ferrochelatase, Cytosol | Fe2+ + protoporphyrin → 2 H+ + heme | cytosol | - | - | 21749716

Genes: FECH, PPOX